Galactose metabolism in Bacillus pumilus (strain SAFR-032)
Subsystem of Path2Models BMID000000140645, a genome-scale metabolic model of Bacillus pumilus (strain SAFR-032). It holds 27 reactions and 21 genes.
The model assigns no subsystems; reactions are grouped by the KEGG pathway of their KEGG reaction, so a group may be only a fragment of its pathway. Arrows are two-way because the pipeline did not curate directions.

1. alpha-D-Glucose 1-phosphate 1,6-phosphomutase, EC 5.4.2.10, 5.4.2.2, 5.4.2.5, 5.4.2.6, 5.4.2.8
   alpha-D-glucose 6-phosphate(2-) <-> alpha-D-glucose 1-phosphate(2-)  (intracellular)
   Genes: BPUM_RS04590 [BPUM_0885] or MetaCyc_GH6N_940_MONOMER
   KEGG R00959

2. UTP:alpha-D-glucose-1-phosphate uridylyltransferase, EC 2.7.7.9
   H(+) + diphosphate(3-) + UDP-D-glucose(2-) <-> H(+) + UTP (3-) + alpha-D-glucose 1-phosphate(2-)  (intracellular)
   Genes: galU [BPUM_3219] or MetaCyc_GH6N_3301_MONOMER
   KEGG R00289

3. UDP-glucose:alpha-D-galactose-1-phosphate uridylyltransferase, EC 2.7.7.12
   alpha-D-galactose 1-phosphate(2-) + UDP-D-glucose(2-) <-> alpha-D-glucose 1-phosphate(2-) + UDP-alpha-D-galactose  (intracellular)
   Genes: galT [BPUM_3466] or MetaCyc_GH6N_3548_MONOMER
   KEGG R00955

4. UDP-glucose 4-epimerase, EC 5.1.3.2
   UDP-D-glucose(2-) <-> UDP-alpha-D-galactose  (intracellular)
   Genes: BPUM_RS15935 [BPUM_3207] or galE [BPUM_3467] or MetaCyc_GH6N_3289_MONOMER or MetaCyc_GH6N_3549_MONOMER
   KEGG R00291

5. UTP:alpha-D-galactose-1-phosphate uridylyltransferase, EC 2.7.7.10
   H(+) + diphosphate(3-) + UDP-alpha-D-galactose <-> H(+) + UTP (3-) + alpha-D-galactose 1-phosphate(2-)  (intracellular)
   Genes: galT [BPUM_3466] or MetaCyc_GH6N_3548_MONOMER
   KEGG R00502

6. ATP:D-galactose 1-phosphotransferase, EC 2.7.1.6
   H(+) + alpha-D-galactose 1-phosphate(2-) + ADP <-> ATP + D-galactopyranose  (intracellular)
   Genes: BPUM_RS17185 [BPUM_3468]
   KEGG R01092

7. R03634, EC 3.2.1.22
   raffinose + D-galactopyranose <-> stachyose + H2O  (intracellular)
   Genes: melA [BPUM_1750]
   KEGG R03634, R06152

8. Stachyose fructohydrolase, EC 3.2.1.26
   stachyose + H2O <-> beta-D-fructofuranose + manninotriose  (intracellular)
   Genes: BPUM_RS17100 [BPUM_3451]
   KEGG R03635, R06101

9. R05549, EC 3.2.1.22
   melibiose + D-galactopyranose <-> manninotriose + H2O  (intracellular)
   Genes: melA [BPUM_1750]
   KEGG R05549, R06096

10. Raffinose fructohydrolase, EC 3.2.1.26
   H2O + raffinose <-> melibiose + beta-D-fructofuranose  (intracellular)
   Genes: BPUM_RS17100 [BPUM_3451]
   KEGG R02410, R06100

11. melibiose galactohydrolase, EC 3.2.1.20, 3.2.1.22
   melibiose + H2O <-> D-glucopyranose + D-galactopyranose  (intracellular)
   Genes: melA [BPUM_1750]
   KEGG R01101, R06091

12. Raffinose galactohydrolase, EC 3.2.1.22
   H2O + raffinose <-> sucrose + D-galactopyranose  (intracellular)
   Genes: melA [BPUM_1750]
   KEGG R01103, R06070

13. Galactosylglycerol galactohydrolase, EC 3.2.1.22
   H2O + 3-beta-D-galactosyl-sn-glycerol <-> alditol + D-galactopyranose  (intracellular)
   Genes: melA [BPUM_1750]
   KEGG R01104

14. Epimelibiose galactohydrolase, EC 3.2.1.22
   H2O + Epimelibiose <-> D-mannopyranose + D-galactopyranose  (intracellular)
   Genes: melA [BPUM_1750]
   KEGG R01329, R06142

15. Melibiitol galactohydrolase, EC 3.2.1.22
   H2O + 1-O-β-D-glucopyranosyl-D-mannitol <-> D-glucitol + D-galactopyranose  (intracellular)
   Genes: melA [BPUM_1750]
   KEGG R02926

16. 3-O-alpha-D-Galactosyl-1D-myo-inositol galactohydrolase, EC 3.2.1.22
   H2O + alpha-D-galactosyl-(1->3)-1D-myo-inositol <-> myo-inositol + D-galactopyranose  (intracellular)
   Genes: melA [BPUM_1750]
   KEGG R01194, R06093

17. Galactan galactohydrolase, EC 3.2.1.23
   H2O + galactan <-> galactan + D-galactopyranose  (intracellular)
   Genes: BPUM_RS17910 [BPUM_3617]
   KEGG R01105, R06202

18. UTP:D-Tagatose 6-phosphate 1-phosphotransferase, EC 2.7.1.11
   2 H(+) + D-tagatose 1,6-bisphosphate + UDP <-> UTP (3-) + D-tagatofuranose 6-phosphate(2-)  (intracellular)
   Genes: pfkA [BPUM_2562]
   KEGG R03238

19. ATP:D-tagatose-6-phosphate 1-phosphotransferase, EC 2.7.1.11, 2.7.1.144, 2.7.1.145, 2.7.1.56
   H(+) + D-tagatose 1,6-bisphosphate + ADP <-> ATP + D-tagatofuranose 6-phosphate(2-)  (intracellular)
   Genes: pfkA [BPUM_2562]
   KEGG R03236

20. CTP:D-Tagatose 6-phosphate 1-phosphotransferase, EC 2.7.1.11
   2 H(+) + D-tagatose 1,6-bisphosphate + CDP <-> CTP(3-) + D-tagatofuranose 6-phosphate(2-)  (intracellular)
   Genes: pfkA [BPUM_2562]
   KEGG R03237

21. ITP:D-Tagatose 6-phosphate 1-phosphotransferase, EC 2.7.1.11
   2 H(+) + D-tagatose 1,6-bisphosphate + IDP <-> ITP(3-) + D-tagatofuranose 6-phosphate(2-)  (intracellular)
   Genes: pfkA [BPUM_2562]
   KEGG R03239

22. UDP-D-galactopyranose furanomutase, EC 5.4.99.9
   UDP-alpha-D-galactose <-> UDP-alpha-D-galactofuranose  (intracellular)
   KEGG R00505

23. ATP:alpha-D-glucose 6-phosphotransferase, EC 2.7.1.1, 2.7.1.2
   H(+) + alpha-D-glucose 6-phosphate(2-) + ADP <-> ATP + alpha-D-glucose  (intracellular)
   Genes: BPUM_RS11080 [BPUM_2215]
   KEGG R01786

24. alpha-D-Glucose 6-phosphate phosphohydrolase, EC 3.1.3.9
   H2O + alpha-D-glucose 6-phosphate(2-) <-> phosphate + alpha-D-glucose  (intracellular)
   Genes: BPUM_RS11080 [BPUM_2215]
   KEGG R01788

25. Protein-N(pai)-phosphohistidine:sugar N(pai)-phosphotransferase, EC 2.7.1.69
   2 H(+) + galactitol 1-phosphate + Protein histidine <-> galactitol + Protein N(pi)-phospho-L-histidine  (intracellular)
   Genes: BPUM_RS05960 [BPUM_1166] or BPUM_RS05965 [BPUM_1167] or BPUM_RS05970 [BPUM_1168]
   KEGG R05570

26. D-tagatose 1,6-bisphosphate D-glyceraldehyde-3-phosphate-lyase (glycerone-phosphate-forming), EC 4.1.2.40
   D-tagatose 1,6-bisphosphate <-> D-glyceraldehyde 3-phosphate + glycerone phosphate  (intracellular)
   Genes: BPUM_RS08880 [BPUM_1767]
   KEGG R01069

27. N-acetyl-D-galactosamine 6-phosphate amidohydrolase, EC 3.5.1.25
   H2O + N-acetyl-D-galactosamine 6-phosphate <-> acetate + D-galactosamine 6-phosphate  (intracellular)
   Genes: MetaCyc_GH6N_3220_MONOMER
   KEGG R05168